Biotin metabolism in Klebsiella pneumoniae VAKPC252
Subsystem of AGORA2 Klebsiella pneumoniae VAKPC252, a genome-scale metabolic model of Klebsiella pneumoniae VAKPC252, version 2.01. It holds 9 reactions and 18 genes.
Reactions are grouped by the subsystem they have in other AGORA2 strains.

1. 8-amino-7-oxononanoate synthase, EC 2.3.1.47
   L-alanine + proton + Pimeloyl-CoA ⇌ 8-Amino-7-oxononanoate + Carbon dioxide + Coenzyme A  (cytoplasm)
   Genes: WP_032444482.1 or HK40_RS18215

2. adenosylmethionine-8-amino-7-oxononanoate transaminase, EC 2.6.1.62
   8-Amino-7-oxononanoate + S-Adenosyl-L-methionine ⇌ S-Adenosyl-4-methylthio-2-oxobutanoate + 7,8-Diaminononanoate  (cytoplasm)
   Genes: HK40_RS07025

3. dethiobiotin synthase, EC 6.3.3.3
   ATP + Carbon dioxide + 7,8-Diaminononanoate → ADP + Dethiobiotin + 3 proton + hydrogenphosphate  (cytoplasm)
   Genes: HK40_RS18225 or HK40_RS22310

4. Biotin synthase, EC 2.8.1.6
   S-Adenosyl-L-methionine + Dethiobiotin + Sulfur → Biotin + 5-Deoxyadenosine + proton + L-methionine  (cytoplasm)
   Genes: HK40_RS07030 or WP_002895580.1

5. Biotin-amide amidohydrolase
   Biotin amide + Water ⇌ Biotin + Ammonium  (cytoplasm)
   Genes: HK40_RS20060 or HK40_RS23545 or WP_002883011.1

6. Biotin sulfoxide reductase, EC 1.-.-.-
   d-biotin d-sulfoxide + proton + Nicotinamide adenine dinucleotide - reduced → Biotin + Water + Nicotinamide adenine dinucleotide  (cytoplasm)
   Genes: HK40_RS24925 or WP_004151652.1 or HK40_RS18005 or WP_004152428.1

7. Biotin sulfoxide reductase, EC 1.-.-.-
   d-biotin d-sulfoxide + proton + Nicotinamide adenine dinucleotide phosphate - reduced → Biotin + Water + Nicotinamide adenine dinucleotide phosphate  (cytoplasm)
   Genes: WP_004151652.1 or HK40_RS18005 or HK40_RS24925 or WP_004152428.1

8. biotin-carboxyl-carrier-protein:carbon-dioxide ligase (ADP-forming)
   Holocarboxylase (biotin covalent bound to Lys residue of apoC) + ATP + Bicarbonate → ADP + Carboxybiotin-carboxyl-carrier protein + proton + hydrogenphosphate  (cytoplasm)
   Genes: (HK40_RS22520 and HK40_RS18185 and HK40_RS22525 and unknown gene) or WP_004143002.1

9. Biotinidase (Biotin), EC 3.5.1.12
   Biocytin + Water → Biotin + L-lysine  (cytoplasm)
   Genes: WP_002883011.1 or HK40_RS20060 or HK40_RS23545

Genes: HK40_RS07025, WP_032444482.1, HK40_RS18215, HK40_RS20060, HK40_RS23545, WP_002883011.1, HK40_RS24925, WP_004151652.1, HK40_RS18005, WP_004152428.1, HK40_RS22520, HK40_RS18185, HK40_RS22525, WP_004143002.1, HK40_RS07030, WP_002895580.1, HK40_RS18225, HK40_RS22310